SRR9274575.asm1 (Gibbons-Lab/2021_microbiome_course_data): Folate biosynthesis
Organism: an organism or community that the file does not name
5 reactions and 3 genes.
The model file names no subsystems; reactions are grouped by the subsystem or pathway that their identifiers have in BiGG, VMH, KEGG or MetaCyc, so a group may be only a fragment of its pathway.

1. Dihydrofolate:NAD+ oxidoreductase (DHFOR), EC 1.5.1.3
   Folate + H+ + Nicotinamide adenine dinucleotide - reduced -> 7,8-Dihydrofolate + Nicotinamide adenine dinucleotide  (cytosol)
   Genes: k141_19_105

2. Dihydroneopterin aldolase (DHNPA_1)
   Dihydroneopterin -> 2 Amino 4 hydroxy 6 hydroxymethyl 7 8 dihydropteridine + Glycolaldehyde  (cytosol)
   Genes: k141_19_84

3. Dihydropteroate synthase (DHPS)
   2 Amino 4 hydroxy 6 hydroxymethyl 7 8 dihydropteridine + 4-Aminobenzoate -> Dihydropteroate + H2O  (cytosol)
   Genes: k141_19_85

4. 5,6,7,8-Tetrahydrofolate:NAD+ oxidoreductase (THFOR1), EC 1.5.1.3
   Folate + 2 H+ + 2 Nicotinamide adenine dinucleotide - reduced -> 2 Nicotinamide adenine dinucleotide + 5,6,7,8-Tetrahydrofolate  (cytosol)
   Genes: k141_19_105

5. 5,6,7,8-Tetrahydrofolate:NADP+ oxidoreductase (THFOR2), EC 1.5.1.3
   Folate + 2 H+ + 2 Nicotinamide adenine dinucleotide phosphate - reduced -> 2 Nicotinamide adenine dinucleotide phosphate + 5,6,7,8-Tetrahydrofolate  (cytosol)
   Genes: k141_19_105

Genes: k141_19_105, k141_19_84, k141_19_85